EMBL GEMs Corynebacterium argentoratense DSM 44202: Vitamins and Cofactor Biosynthesis
Organism: Corynebacterium argentoratense DSM 44202
3 reactions and 3 genes.
The model file names no subsystems; reactions are grouped by the subsystem or pathway that their identifiers have in BiGG, VMH, KEGG or MetaCyc, so a group may be only a fragment of its pathway.

- Coenzyme A + H2O → 2 H+ + Pantetheine 4'-phosphate + Adenosine 3',5'-bisphosphate in the cytosol. Acyl Carrier Protein Synthase (EC 3.6.1.-), encoded by CARG_RS00620 [WP_020975447_1].
- 2-C-methyl-D-erythritol 2,4-cyclodiphosphate + H+ + Ferredoxin (reduced form 4:2) → 1-hydroxy-2-methyl-2-(E)-butenyl 4-diphosphate + H2O + Ferredoxin (oxidized form 4:2) in the cytosol. 2C-methyl-D-erythritol 2,4 cyclodiphosphate dehydratase, encoded by ispG [WP_041747036_1].
- D-4'-Phosphopantothenate + CTP + L-Cysteine → N-((R)-4-Phosphopantothenoyl)-L-cysteine + CDP + H+ + Phosphate in the cytosol. Phosphopantothenate-cysteine ligase (EC 6.3.2.5), encoded by WP_081761615.1.